Transport, Peroxisomal in Saccharomyces cerevisiae S288C
Subsystem of cerevisiaeMod2 (notblank/Sacaromises-B-and-C), a genome-scale metabolic model of Saccharomyces cerevisiae S288C. It holds 43 reactions and 4 genes.
The model file names no subsystems; reactions are grouped by the subsystem or pathway that their identifiers have in BiGG, VMH, KEGG or MetaCyc, so a group may be only a fragment of its pathway.

1. 3  4 hydroxyphenyl pyruvate peroxisomal transport via proton symport (34HPPt2p)
   3-(4-Hydroxyphenyl)pyruvate [cytosol] + H+ [cytosol] <-> 3-(4-Hydroxyphenyl)pyruvate [peroxisome/glyoxysome] + H+ [peroxisome/glyoxysome]

2. 4 hydroxy 2 oxoglutarate peroxisomal transport via diffusion (4H2OGLTtp)
   4 Hydroxy 2 oxoglutarate [cytosol] <-> 4 Hydroxy 2 oxoglutarate [peroxisome/glyoxysome]

3. Acetylcarnitine transport out of peroxisome (ACRNtp)
   O Acetylcarnitine [peroxisome/glyoxysome] -> O Acetylcarnitine [cytosol]

4. Acetate transport  peroxisomal (ACtp)
   Acetate [cytosol] <-> Acetate [peroxisome/glyoxysome]

5. AKG transporter  peroxisome (AKGtp)
   2-Oxoglutarate [cytosol] <-> 2-Oxoglutarate [peroxisome/glyoxysome]

6. Aspartate glutamate peroxisomal shuttle (ASPGLUtp)
   L-Aspartate [cytosol] + L-Glutamate [peroxisome/glyoxysome] <-> L-Aspartate [peroxisome/glyoxysome] + L-Glutamate [cytosol]

7. AMPATP transporter  peroxisomal (ATP2tp_H)
   AMP [peroxisome/glyoxysome] + ATP [cytosol] + H+ [peroxisome/glyoxysome] -> AMP [cytosol] + ATP [peroxisome/glyoxysome] + H+ [cytosol]
   Genes: ANT1

8. ADPATP transporter  peroxisomal (ATPtp_H)
   ADP [peroxisome/glyoxysome] + ATP [cytosol] + H+ [peroxisome/glyoxysome] -> ADP [cytosol] + ATP [peroxisome/glyoxysome] + H+ [cytosol]
   Genes: ANT1

9. CO2 peroxisomal transport (CO2tp)
   CO2 [cytosol] <-> CO2 [peroxisome/glyoxysome]

10. Carnitine acetylcarnitine carrier  peroxisomal (CRNCARtp)
   O Acetylcarnitine [peroxisome/glyoxysome] + L-Carnitine [cytosol] -> O Acetylcarnitine [cytosol] + L-Carnitine [peroxisome/glyoxysome]

11. Carnitine transport into peroxsiome (CRNtp)
   L-Carnitine [cytosol] -> L-Carnitine [peroxisome/glyoxysome]

12. Cystathione peroxisomal transport (CYSTtp)
   L-Cystathionine [cytosol] <-> L-Cystathionine [peroxisome/glyoxysome]

13. L erythro 4 hydroxyglutamate peroxisomal transport via diffusion (E4HGLUtp)
   L erythro 4 Hydroxyglutamate [cytosol] <-> L erythro 4 Hydroxyglutamate [peroxisome/glyoxysome]

14. Fatty acid peroxisomal transport (FA100tp)
   Decanoate (n-C10:0) [cytosol] -> Decanoate (n-C10:0) [peroxisome/glyoxysome]

15. Fatty acid peroxisomal transport (FA120tp)
   Dodecanoate (n-C12:0) [cytosol] -> Dodecanoate (n-C12:0) [peroxisome/glyoxysome]

16. Fatty acid peroxisomal transport via ABC system (FA140COAabcp)
   ATP [peroxisome/glyoxysome] + H2O [peroxisome/glyoxysome] + Tetradecanoyl-CoA (n-C14:0CoA) [cytosol] -> ADP [peroxisome/glyoxysome] + H+ [peroxisome/glyoxysome] + Phosphate [peroxisome/glyoxysome] + Tetradecanoyl-CoA (n-C14:0CoA) [peroxisome/glyoxysome]
   Genes: PXA1 and PXA2

17. Fatty acid peroxisomal transport (FA140tp)
   Tetradecanoate (n-C14:0) [cytosol] -> Tetradecanoate (n-C14:0) [peroxisome/glyoxysome]

18. Fatty acid peroxisomal transport via ABC system (FA141COAabcp)
   ATP [peroxisome/glyoxysome] + H2O [peroxisome/glyoxysome] + Tetradecenoyl-CoA (n-C14:1CoA) [cytosol] -> ADP [peroxisome/glyoxysome] + H+ [peroxisome/glyoxysome] + Phosphate [peroxisome/glyoxysome] + Tetradecenoyl-CoA (n-C14:1CoA) [peroxisome/glyoxysome]
   Genes: PXA1 and PXA2

19. Fatty acid peroxisomal transport (FA141tp)
   Tetradecenoate (n-C14:1) [cytosol] -> Tetradecenoate (n-C14:1) [peroxisome/glyoxysome]

20. Fatty acyl CoA peroxisomal transport via ABC system (FA160COAabcp)
   ATP [peroxisome/glyoxysome] + H2O [peroxisome/glyoxysome] + Palmitoyl-CoA (n-C16:0CoA) [cytosol] -> ADP [peroxisome/glyoxysome] + H+ [peroxisome/glyoxysome] + Phosphate [peroxisome/glyoxysome] + Palmitoyl-CoA (n-C16:0CoA) [peroxisome/glyoxysome]
   Genes: PXA1 and PXA2

21. Fatty acid peroxisomal transport (FA160tp)
   Hexadecanoate (n-C16:0) [cytosol] -> Hexadecanoate (n-C16:0) [peroxisome/glyoxysome]

22. Fatty acyl CoA peroxisomal transport via ABC system (FA161COAabcp)
   ATP [peroxisome/glyoxysome] + H2O [peroxisome/glyoxysome] + Hexadecenoyl-CoA (n-C16:1CoA) [cytosol] -> ADP [peroxisome/glyoxysome] + H+ [peroxisome/glyoxysome] + Hexadecenoyl-CoA (n-C16:1CoA) [peroxisome/glyoxysome] + Phosphate [peroxisome/glyoxysome]
   Genes: PXA1 and PXA2

23. Fatty acid peroxisomal transport (FA161tp)
   Hexadecenoate (n-C16:1) [cytosol] -> Hexadecenoate (n-C16:1) [peroxisome/glyoxysome]

24. Fatty acyl CoA transport via ABC system (FA180COAabcp)
   ATP [peroxisome/glyoxysome] + H2O [peroxisome/glyoxysome] + Stearoyl-CoA (n-C18:0CoA) [cytosol] -> ADP [peroxisome/glyoxysome] + H+ [peroxisome/glyoxysome] + Phosphate [peroxisome/glyoxysome] + Stearoyl-CoA (n-C18:0CoA) [peroxisome/glyoxysome]
   Genes: PXA1 and PXA2

25. Fatty acyl CoA peroxisomal transport via ABC system (FA181COAabcp)
   ATP [peroxisome/glyoxysome] + H2O [peroxisome/glyoxysome] + Octadecenoyl-CoA (n-C18:1CoA) [cytosol] -> ADP [peroxisome/glyoxysome] + H+ [peroxisome/glyoxysome] + Octadecenoyl-CoA (n-C18:1CoA) [peroxisome/glyoxysome] + Phosphate [peroxisome/glyoxysome]
   Genes: PXA1 and PXA2

26. Fatty acyl CoA peroxisomal transport via ABC system (FA182COAabcp)
   ATP [peroxisome/glyoxysome] + H2O [peroxisome/glyoxysome] + Octadecynoyl CoA n C182CoA [cytosol] -> ADP [peroxisome/glyoxysome] + H+ [peroxisome/glyoxysome] + Octadecynoyl CoA n C182CoA [peroxisome/glyoxysome] + Phosphate [peroxisome/glyoxysome]
   Genes: PXA1 and PXA2

27. Fatty acid peroxisomal transport (FA240tp)
   Tetracosanoate n C240 [cytosol] -> Tetracosanoate n C240 [peroxisome/glyoxysome]
   Genes: FAT1

28. Fatty acid peroxisomal transport (FA260tp)
   Hexacosanoate n C260 [cytosol] -> Hexacosanoate n C260 [peroxisome/glyoxysome]
   Genes: FAT1

29. Fatty acid peroxisomal transport (FA80tp)
   Octanoate (n-C8:0) [cytosol] -> Octanoate (n-C8:0) [peroxisome/glyoxysome]

30. Glyoxylate transport  peroxisomal (GLXtp)
   Glyoxylate [cytosol] <-> Glyoxylate [peroxisome/glyoxysome]

31. H2O transport  peroxisomal (H2Otp)
   H2O [cytosol] <-> H2O [peroxisome/glyoxysome]

32. Homocysteine peroxisomal transport via proton symport (HCYSt2p)
   H+ [cytosol] + L-Homocysteine [cytosol] <-> H+ [peroxisome/glyoxysome] + L-Homocysteine [peroxisome/glyoxysome]

33. Fatty acid intracellular transport (HEXCCOAtx)
   Hexacosanoyl CoA n C260CoA [cytosol] <-> Hexacosanoyl CoA n C260CoA [peroxisome/glyoxysome]

34. Ammonia peroxisomal transport (NH4tp)
   Ammonium [cytosol] <-> Ammonium [peroxisome/glyoxysome]

35. NMN peroxisomal transport via proton symport (NMNt2p)
   H+ [cytosol] + NMN [cytosol] <-> H+ [peroxisome/glyoxysome] + NMN [peroxisome/glyoxysome]

36. Phosphate peroxisomal transport via proton symport (PIt2p)
   H+ [cytosol] + Phosphate [cytosol] <-> H+ [peroxisome/glyoxysome] + Phosphate [peroxisome/glyoxysome]

37. Oxidized thioredoxin peroxisomal transport via diffusion (TRDOXtp)
   Oxidized thioredoxin [cytosol] <-> Oxidized thioredoxin [peroxisome/glyoxysome]

38. Reduced thioredoxin peroxisomal transport via diffusion (TRDRDtp)
   Reduced thioredoxin [cytosol] <-> Reduced thioredoxin [peroxisome/glyoxysome]

39. Fatty acid intracellular transport (TTCCOAtx)
   Tetracosanoyl CoA n C240CoA [cytosol] <-> Tetracosanoyl CoA n C240CoA [peroxisome/glyoxysome]

40. Tyrosine peroxisomal transport via proton symport (TYRt2p)
   H+ [cytosol] + L-Tyrosine [cytosol] <-> H+ [peroxisome/glyoxysome] + L-Tyrosine [peroxisome/glyoxysome]

41. Citratemalate antiport into peroxisome (CITtap)
   Citrate [peroxisome/glyoxysome] + L-Malate [cytosol] <-> Citrate [cytosol] + L-Malate [peroxisome/glyoxysome]

42. Citrateisocitrate antiport into peroxisome (CITtcp)
   Citrate [cytosol] + Isocitrate [peroxisome/glyoxysome] <-> Citrate [peroxisome/glyoxysome] + Isocitrate [cytosol]

43. Malateoxaloacetate shuttle (MALOAAtp)
   L-Malate [peroxisome/glyoxysome] + Oxaloacetate [cytosol] <-> L-Malate [cytosol] + Oxaloacetate [peroxisome/glyoxysome]